One subsystem of model_Formicicum_BIT2 (pg42876/Formicicum_project), a genome-scale metabolic model of an organism or community that the file does not name: 138 reactions and 34 genes.
The model file names no subsystems; reactions are grouped by the subsystem or pathway that their identifiers have in BiGG, VMH, KEGG or MetaCyc, so a group may be only a fragment of its pathway.

1. atp_c + h2o_c + pe141_c → adp_c + h_c + pi_c + pe141_p
   ATP [cytosol] + Phosphatidylethanolamine (ditetradec-7-enoyl, n-C14:1) [cytosol] + H2O [cytosol] → H+ [cytosol] + Phosphate [cytosol] + Phosphatidylethanolamine (ditetradec-7-enoyl, n-C14:1) [periplasm] + ADP [cytosol]
   Genes: EKF86351

2. na1_p + hco3_p ⇌ hco3_c + na1_c
   Sodium [periplasm] + Bicarbonate [periplasm] ⇌ Sodium [cytosol] + Bicarbonate [cytosol]
   Genes: EKF84705

3. atp_c + h2o_c + adocbl_p → adocbl_c + adp_c + h_c + pi_c
   ATP [cytosol] + H2O [cytosol] + Adenosylcobalamin [periplasm] → H+ [cytosol] + Phosphate [cytosol] + ADP [cytosol] + Adenosylcobalamin [cytosol]

4. atp_c + h2o_c + pgp120_c → adp_c + h_c + pi_c + pgp120_p
   ATP [cytosol] + Phosphatidylglycerophosphate (didodecanoyl, n-C12:0) [cytosol] + H2O [cytosol] → H+ [cytosol] + Phosphatidylglycerophosphate (didodecanoyl, n-C12:0) [periplasm] + Phosphate [cytosol] + ADP [cytosol]
   Genes: EKF86351

5. atp_c + coa_c + h_p + ibt_p → amp_c + h_c + ppi_c + ibcoa_c
   CoA [cytosol] + ATP [cytosol] + Isobutyrate [periplasm] + H+ [periplasm] → AMP [cytosol] + Diphosphate [cytosol] + H+ [cytosol] + Isobutyryl-CoA [cytosol]
   Genes: EKF84717 or EKF86099 or EKF85417

6. atp_c + h2o_c + cu2_p → adp_c + cu2_c + h_c + pi_c, EC 3.6.3.4
   ATP [cytosol] + H2O [cytosol] + Copper [periplasm] → H+ [cytosol] + Copper [cytosol] + Phosphate [cytosol] + ADP [cytosol]
   Genes: EKF86227 or EKF87045 or EKF86225

7. atp_c + h2o_c + 14glucan_p → 14glucan_c + adp_c + h_c + pi_c
   1,4-alpha-D-glucan [periplasm] + ATP [cytosol] + H2O [cytosol] → H+ [cytosol] + Phosphate [cytosol] + 1,4-alpha-D-glucan [cytosol] + ADP [cytosol]

8. atp_c + h2o_c + val__L_p → adp_c + h_c + pi_c + val__L_c
   ATP [cytosol] + H2O [cytosol] + L-Valine [periplasm] → H+ [cytosol] + L-Valine [cytosol] + Phosphate [cytosol] + ADP [cytosol]

9. atp_c + h2o_c + mepn_p → adp_c + h_c + pi_c + mepn_c
   ATP [cytosol] + Methylphosphonic acid [periplasm] + H2O [cytosol] → Methylphosphonic acid [cytosol] + H+ [cytosol] + Phosphate [cytosol] + ADP [cytosol]

10. atp_c + h2o_c + pg140_c → adp_c + h_c + pi_c + pg140_p
   Phosphatidylglycerol (ditetradecanoyl, n-C14:0) [cytosol] + ATP [cytosol] + H2O [cytosol] → H+ [cytosol] + Phosphatidylglycerol (ditetradecanoyl, n-C14:0) [periplasm] + Phosphate [cytosol] + ADP [cytosol]
   Genes: EKF86351

11. atp_c + h2o_c + pg181_c → adp_c + h_c + pi_c + pg181_p
   ATP [cytosol] + H2O [cytosol] + Phosphatidylglycerol (dioctadec-11-enoyl, n-C18:1) [cytosol] → H+ [cytosol] + Phosphate [cytosol] + Phosphatidylglycerol (dioctadec-11-enoyl, n-C18:1) [periplasm] + ADP [cytosol]
   Genes: EKF86351

12. atp_c + h2o_c + pa181_c → adp_c + h_c + pi_c + pa181_p
   ATP [cytosol] + H2O [cytosol] + 1,2-dioctadec-11-enoyl-sn-glycerol 3-phosphate [cytosol] → H+ [cytosol] + 1,2-dioctadec-11-enoyl-sn-glycerol 3-phosphate [periplasm] + Phosphate [cytosol] + ADP [cytosol]
   Genes: EKF86351

13. atp_c + h2o_c + ethso3_p → adp_c + ethso3_c + h_c + pi_c
   Ethanesulfonate [periplasm] + ATP [cytosol] + H2O [cytosol] → Ethanesulfonate [cytosol] + H+ [cytosol] + Phosphate [cytosol] + ADP [cytosol]
   Genes: EKF87039 and EKF87038 and EKF87040

14. atp_c + coa_c + h_p + pta_p → amp_c + h_c + ppi_c + ptcoa_c
   Pentanoate [periplasm] + CoA [cytosol] + ATP [cytosol] + H+ [periplasm] → AMP [cytosol] + Diphosphate [cytosol] + H+ [cytosol] + Pentanoyl-CoA [cytosol]
   Genes: EKF86941 or EKF84717 or EKF84960 or EKF86099 or EKF85417

15. na1_p + ppa_p → na1_c + ppa_c
   Sodium [periplasm] + Propionate (n-C3:0) [periplasm] → Sodium [cytosol] + Propionate (n-C3:0) [cytosol]
   Genes: EKF85531 or EKF84697

16. asp__L_p ⇌ asp__L_c
   L-Aspartate [periplasm] ⇌ L-Aspartate [cytosol]
   Genes: EKF84705

17. atp_c + h2o_c + spmd_p → adp_c + h_c + pi_c + spmd_c, EC 3.6.3.31
   Spermidine [periplasm] + ATP [cytosol] + H2O [cytosol] → H+ [cytosol] + Phosphate [cytosol] + ADP [cytosol] + Spermidine [cytosol]

18. h2_p ⇌ h2_c
   Hydrogen [periplasm] ⇌ Hydrogen [cytosol]

19. atp_c + h2o_c + pg120_c → adp_c + h_c + pi_c + pg120_p
   ATP [cytosol] + Phosphatidylglycerol (didodecanoyl, n-C12:0) [cytosol] + H2O [cytosol] → H+ [cytosol] + Phosphate [cytosol] + Phosphatidylglycerol (didodecanoyl, n-C12:0) [periplasm] + ADP [cytosol]
   Genes: EKF86351

20. atp_c + h2o_c + glyc3p_p → adp_c + glyc3p_c + h_c + pi_c, EC 3.6.3.20
   Glycerol 3-phosphate [periplasm] + ATP [cytosol] + H2O [cytosol] → H+ [cytosol] + Phosphate [cytosol] + ADP [cytosol] + Glycerol 3-phosphate [cytosol]

21. atp_c + h2o_c + ca2_p → adp_c + ca2_c + h_c + pi_c, EC 3.6.3.8
   ATP [cytosol] + H2O [cytosol] + Calcium [periplasm] → H+ [cytosol] + Calcium [cytosol] + Phosphate [cytosol] + ADP [cytosol]
   Genes: EKF85162 or EKF87018 or EKF86051

22. atp_c + h2o_c + malthx_p → adp_c + h_c + malthx_c + pi_c
   ATP [cytosol] + Maltohexaose [periplasm] + H2O [cytosol] → H+ [cytosol] + Maltohexaose [cytosol] + Phosphate [cytosol] + ADP [cytosol]

23. atp_c + h2o_c + pe180_c → adp_c + h_c + pi_c + pe180_p
   Phosphatidylethanolamine (dioctadecanoyl, n-C18:0) [cytosol] + ATP [cytosol] + H2O [cytosol] → H+ [cytosol] + Phosphatidylethanolamine (dioctadecanoyl, n-C18:0) [periplasm] + Phosphate [cytosol] + ADP [cytosol]
   Genes: EKF86351

24. atp_c + h2o_c + ala__L_p → adp_c + ala__L_c + h_c + pi_c
   L-Alanine [periplasm] + ATP [cytosol] + H2O [cytosol] → L-Alanine [cytosol] + H+ [cytosol] + Phosphate [cytosol] + ADP [cytosol]

25. atp_c + h2o_c + gthrd_p → adp_c + gthrd_c + h_c + pi_c
   ATP [cytosol] + H2O [cytosol] + Reduced glutathione [periplasm] → H+ [cytosol] + Reduced glutathione [cytosol] + Phosphate [cytosol] + ADP [cytosol]

26. atp_c + h2o_c + pgp181_c → adp_c + h_c + pi_c + pgp181_p
   ATP [cytosol] + H2O [cytosol] + Phosphatidylglycerophosphate (dioctadec-11-enoyl, n-C18:1) [cytosol] → H+ [cytosol] + Phosphatidylglycerophosphate (dioctadec-11-enoyl, n-C18:1) [periplasm] + Phosphate [cytosol] + ADP [cytosol]
   Genes: EKF86351

27. atp_c + h2o_c + so3_p → adp_c + h_c + pi_c + so3_c
   Sulfite [periplasm] + ATP [cytosol] + H2O [cytosol] → H+ [cytosol] + Phosphate [cytosol] + ADP [cytosol] + Sulfite [cytosol]

28. atp_c + h2o_c + pg161_c → adp_c + h_c + pi_c + pg161_p
   ATP [cytosol] + H2O [cytosol] + Phosphatidylglycerol (dihexadec-9-enoyl, n-C16:1) [cytosol] → H+ [cytosol] + Phosphatidylglycerol (dihexadec-9-enoyl, n-C16:1) [periplasm] + Phosphate [cytosol] + ADP [cytosol]
   Genes: EKF86351

29. atp_c + h2o_c + arg__L_p → adp_c + arg__L_c + h_c + pi_c, EC 3.6.3.21
   ATP [cytosol] + L-Arginine [periplasm] + H2O [cytosol] → L-Arginine [cytosol] + H+ [cytosol] + Phosphate [cytosol] + ADP [cytosol]

30. glyald_p ⇌ glyald_c
   D-Glyceraldehyde [periplasm] ⇌ D-Glyceraldehyde [cytosol]
   Genes: EKF85455

31. atp_c + h2o_c + pgp161_c → adp_c + h_c + pi_c + pgp161_p
   Phosphatidylglycerophosphate (dihexadec-9-enoyl, n-C16:1) [cytosol] + ATP [cytosol] + H2O [cytosol] → H+ [cytosol] + Phosphatidylglycerophosphate (dihexadec-9-enoyl, n-C16:1) [periplasm] + Phosphate [cytosol] + ADP [cytosol]
   Genes: EKF86351

32. atp_c + h2o_c + butso3_p → adp_c + butso3_c + h_c + pi_c
   ATP [cytosol] + H2O [cytosol] + Butanesulfonate [periplasm] → H+ [cytosol] + Phosphate [cytosol] + ADP [cytosol] + Butanesulfonate [cytosol]
   Genes: EKF87039 and EKF87038 and EKF87040

33. atp_c + h2o_c + taur_p → adp_c + h_c + pi_c + taur_c, EC 3.6.3.36
   ATP [cytosol] + Taurine [periplasm] + H2O [cytosol] → H+ [cytosol] + Taurine [cytosol] + Phosphate [cytosol] + ADP [cytosol]
   Genes: EKF87039 and EKF87038 and EKF87040

34. atp_c + h2o_c + pe120_c → adp_c + h_c + pi_c + pe120_p
   ATP [cytosol] + H2O [cytosol] + Phosphatidylethanolamine (didodecanoyl, n-C12:0) [cytosol] → H+ [cytosol] + Phosphate [cytosol] + Phosphatidylethanolamine (didodecanoyl, n-C12:0) [periplasm] + ADP [cytosol]
   Genes: EKF86351

35. atp_c + h2o_c + pgp141_c → adp_c + h_c + pi_c + pgp141_p
   Phosphatidylglycerophosphate (ditetradec-7-enoyl, n-C14:1) [cytosol] + ATP [cytosol] + H2O [cytosol] → H+ [cytosol] + Phosphatidylglycerophosphate (ditetradec-7-enoyl, n-C14:1) [periplasm] + Phosphate [cytosol] + ADP [cytosol]
   Genes: EKF86351

36. atp_c + h2o_c + arab__D_p → adp_c + h_c + pi_c + arab__D_c
   ATP [cytosol] + H2O [cytosol] + D Arabinose [periplasm] → H+ [cytosol] + D Arabinose [cytosol] + Phosphate [cytosol] + ADP [cytosol]

37. atp_c + h2o_c + met__L_p → adp_c + h_c + met__L_c + pi_c
   ATP [cytosol] + H2O [cytosol] + L-Methionine [periplasm] → H+ [cytosol] + Phosphate [cytosol] + L-Methionine [cytosol] + ADP [cytosol]

38. gly_c ⇌ gly_p
   Glycine [cytosol] ⇌ Glycine [periplasm]
   Genes: EKF85455

39. atp_c + h2o_c + thr__L_p → adp_c + h_c + pi_c + thr__L_c
   ATP [cytosol] + H2O [cytosol] + L-Threonine [periplasm] → H+ [cytosol] + L-Threonine [cytosol] + Phosphate [cytosol] + ADP [cytosol]

40. atp_c + h2o_c + no3_p → adp_c + h_c + no3_c + pi_c, EC 3.6.3.26
   ATP [cytosol] + H2O [cytosol] + Nitrate [periplasm] → H+ [cytosol] + Nitrate [cytosol] + Phosphate [cytosol] + ADP [cytosol]

41. atp_c + h2o_c + pg160_c → adp_c + h_c + pi_c + pg160_p
   ATP [cytosol] + H2O [cytosol] + Phosphatidylglycerol (dihexadecanoyl, n-C16:0) [cytosol] → H+ [cytosol] + Phosphate [cytosol] + ADP [cytosol] + Phosphatidylglycerol (dihexadecanoyl, n-C16:0) [periplasm]
   Genes: EKF86351

42. atp_c + h2o_c + arbtn_fe3_p → adp_c + arbtn_fe3_c + h_c + pi_c
   ATP [cytosol] + H2O [cytosol] + Aerobactin [periplasm] → Aerobactin [cytosol] + H+ [cytosol] + Phosphate [cytosol] + ADP [cytosol]

43. atp_c + h2o_c + pgp140_c → adp_c + h_c + pi_c + pgp140_p
   Phosphatidylglycerophosphate (ditetradecanoyl, n-C14:0) [cytosol] + ATP [cytosol] + H2O [cytosol] → H+ [cytosol] + Phosphate [cytosol] + Phosphatidylglycerophosphate (ditetradecanoyl, n-C14:0) [periplasm] + ADP [cytosol]
   Genes: EKF86351

44. atp_c + h2o_c + ptrc_p → adp_c + h_c + pi_c + ptrc_c, EC 3.6.3.31
   ATP [cytosol] + H2O [cytosol] + Putrescine [periplasm] → H+ [cytosol] + Putrescine [cytosol] + Phosphate [cytosol] + ADP [cytosol]
   Genes: EKF87116

45. atp_c + h2o_c + cbl1_p → adp_c + cbl1_c + h_c + pi_c, EC 3.6.3.33
   ATP [cytosol] + Cob(I)alamin [periplasm] + H2O [cytosol] → H+ [cytosol] + Cob(I)alamin [cytosol] + Phosphate [cytosol] + ADP [cytosol]

46. ac_p + na1_p → ac_c + na1_c
   Acetate [periplasm] + Sodium [periplasm] → Acetate [cytosol] + Sodium [cytosol]
   Genes: EKF85531 or EKF84697

47. ac_p + h_p ⇌ ac_c + h_c
   Acetate [periplasm] + H+ [periplasm] ⇌ H+ [cytosol] + Acetate [cytosol]
   Genes: EKF84961

48. atp_c + h2o_c + cro4_p → adp_c + h_c + pi_c + cro4_c
   Chromate [periplasm] + ATP [cytosol] + H2O [cytosol] → H+ [cytosol] + Chromate [cytosol] + Phosphate [cytosol] + ADP [cytosol]

49. atp_c + h2o_c + pro__L_p → adp_c + h_c + pi_c + pro__L_c
   L-Proline [periplasm] + ATP [cytosol] + H2O [cytosol] → L-Proline [cytosol] + H+ [cytosol] + Phosphate [cytosol] + ADP [cytosol]

50. atp_c + h2o_c + gal_p → adp_c + gal_c + h_c + pi_c, EC 3.6.3.17
   D-Galactose [periplasm] + ATP [cytosol] + H2O [cytosol] → D-Galactose [cytosol] + H+ [cytosol] + Phosphate [cytosol] + ADP [cytosol]

51. atp_c + h2o_c + hco3_p → adp_c + h_c + hco3_c + pi_c
   ATP [cytosol] + H2O [cytosol] + Bicarbonate [periplasm] → H+ [cytosol] + Phosphate [cytosol] + ADP [cytosol] + Bicarbonate [cytosol]

52. atp_c + h2o_c + sulfac_p → adp_c + h_c + pi_c + sulfac_c
   Sulfoacetate [periplasm] + ATP [cytosol] + H2O [cytosol] → H+ [cytosol] + Sulfoacetate [cytosol] + Phosphate [cytosol] + ADP [cytosol]
   Genes: EKF87039 and EKF87038 and EKF87040

53. atp_c + h2o_c + asp__L_p → adp_c + asp__L_c + h_c + pi_c, EC 3.6.3.21
   L-Aspartate [periplasm] + ATP [cytosol] + H2O [cytosol] → H+ [cytosol] + L-Aspartate [cytosol] + Phosphate [cytosol] + ADP [cytosol]

54. atp_c + h2o_c + glu__L_p → adp_c + glu__L_c + h_c + pi_c, EC 3.6.3.21
   ATP [cytosol] + H2O [cytosol] + L-Glutamate [periplasm] → H+ [cytosol] + L-Glutamate [cytosol] + Phosphate [cytosol] + ADP [cytosol]

55. atp_c + h2o_c + cbi_p → adp_c + cbi_c + h_c + pi_c, EC 3.6.3.33
   Cobinamide [periplasm] + ATP [cytosol] + H2O [cytosol] → Cobinamide [cytosol] + H+ [cytosol] + Phosphate [cytosol] + ADP [cytosol]

56. atp_c + h2o_c + pa120_c → adp_c + h_c + pi_c + pa120_p
   ATP [cytosol] + H2O [cytosol] + 1,2-didodecanoyl-sn-glycerol 3-phosphate [cytosol] → 1,2-didodecanoyl-sn-glycerol 3-phosphate [periplasm] + H+ [cytosol] + Phosphate [cytosol] + ADP [cytosol]
   Genes: EKF86351

57. atp_c + h2o_c + g3pi_p → adp_c + g3pi_c + h_c + pi_c
   ATP [cytosol] + Sn-Glycero-3-phospho-1-inositol [periplasm] + H2O [cytosol] → H+ [cytosol] + Sn-Glycero-3-phospho-1-inositol [cytosol] + Phosphate [cytosol] + ADP [cytosol]

58. atp_c + h2o_c + pa140_c → adp_c + h_c + pi_c + pa140_p
   1,2-ditetradecanoyl-sn-glycerol 3-phosphate [cytosol] + ATP [cytosol] + H2O [cytosol] → H+ [cytosol] + 1,2-ditetradecanoyl-sn-glycerol 3-phosphate [periplasm] + Phosphate [cytosol] + ADP [cytosol]
   Genes: EKF86351

59. atp_c + h2o_c + pa160_c → adp_c + h_c + pi_c + pa160_p
   ATP [cytosol] + H2O [cytosol] + 1,2-dihexadecanoyl-sn-glycerol 3-phosphate [cytosol] → H+ [cytosol] + 1,2-dihexadecanoyl-sn-glycerol 3-phosphate [periplasm] + Phosphate [cytosol] + ADP [cytosol]
   Genes: EKF86351

60. atp_c + h2o_c + 2ameph_p → adp_c + h_c + pi_c + 2ameph_c
   2-Aminoethylphosphonate [periplasm] + ATP [cytosol] + H2O [cytosol] → 2-Aminoethylphosphonate [cytosol] + H+ [cytosol] + Phosphate [cytosol] + ADP [cytosol]

61. atp_c + h2o_c + arab__L_p → adp_c + arab__L_c + h_c + pi_c, EC 3.6.3.17
   L-Arabinose [periplasm] + ATP [cytosol] + H2O [cytosol] → L-Arabinose [cytosol] + H+ [cytosol] + Phosphate [cytosol] + ADP [cytosol]

62. glyclt_p + na1_p → glyclt_c + na1_c
   Sodium [periplasm] + Glycolate [periplasm] → Sodium [cytosol] + Glycolate [cytosol]
   Genes: EKF85531 or EKF84697

63. atp_c + h2o_c + chol_p → adp_c + chol_c + h_c + pi_c
   Choline [periplasm] + ATP [cytosol] + H2O [cytosol] → H+ [cytosol] + Phosphate [cytosol] + ADP [cytosol] + Choline [cytosol]

64. atp_c + h2o_c + cpgn_p → adp_c + cpgn_c + h_c + pi_c
   Coprogen [periplasm] + ATP [cytosol] + H2O [cytosol] → H+ [cytosol] + Phosphate [cytosol] + ADP [cytosol] + Coprogen [cytosol]

65. atp_c + h2o_c + rib__D_p → adp_c + h_c + pi_c + rib__D_c, EC 3.6.3.17
   ATP [cytosol] + H2O [cytosol] + D-Ribose [periplasm] → H+ [cytosol] + Phosphate [cytosol] + ADP [cytosol] + D-Ribose [cytosol]
   Genes: EKF86121 or EKF86468 or EKF85734

66. atp_c + h2o_c + his__L_p → adp_c + h_c + his__L_c + pi_c, EC 3.6.3.21
   L-Histidine [periplasm] + ATP [cytosol] + H2O [cytosol] → H+ [cytosol] + L-Histidine [cytosol] + Phosphate [cytosol] + ADP [cytosol]

67. atp_c + h2o_c + pg180_c → adp_c + h_c + pi_c + pg180_p
   ATP [cytosol] + H2O [cytosol] + Phosphatidylglycerol (dioctadecanoyl, n-C18:0) [cytosol] → H+ [cytosol] + Phosphate [cytosol] + ADP [cytosol] + Phosphatidylglycerol (dioctadecanoyl, n-C18:0) [periplasm]
   Genes: EKF86351

68. atp_c + h2o_c + pa180_c → adp_c + h_c + pi_c + pa180_p
   ATP [cytosol] + H2O [cytosol] + 1,2-dioctadecanoyl-sn-glycerol 3-phosphate [cytosol] → H+ [cytosol] + 1,2-dioctadecanoyl-sn-glycerol 3-phosphate [periplasm] + Phosphate [cytosol] + ADP [cytosol]
   Genes: EKF86351

69. glyc_c ⇌ glyc_p
   Glycerol [cytosol] ⇌ Glycerol [periplasm]
   Genes: EKF85455

70. atp_c + h2o_c + lys__L_p → adp_c + h_c + lys__L_c + pi_c, EC 3.6.3.21
   ATP [cytosol] + L-Lysine [periplasm] + H2O [cytosol] → H+ [cytosol] + Phosphate [cytosol] + ADP [cytosol] + L-Lysine [cytosol]

71. atp_c + h2o_c + orn_p → adp_c + h_c + orn_c + pi_c, EC 3.6.3.21
   ATP [cytosol] + Ornithine [periplasm] + H2O [cytosol] → Ornithine [cytosol] + H+ [cytosol] + Phosphate [cytosol] + ADP [cytosol]

72. atp_c + h2o_c + glyb_p → adp_c + glyb_c + h_c + pi_c
   ATP [cytosol] + H2O [cytosol] + Glycine betaine [periplasm] → H+ [cytosol] + Phosphate [cytosol] + Glycine betaine [cytosol] + ADP [cytosol]

73. atp_c + h2o_c + g3pc_p → adp_c + g3pc_c + h_c + pi_c
   Sn-Glycero-3-phosphocholine [periplasm] + ATP [cytosol] + H2O [cytosol] → H+ [cytosol] + Sn-Glycero-3-phosphocholine [cytosol] + Phosphate [cytosol] + ADP [cytosol]

74. atp_c + h2o_c + kdo2lipid4_c → adp_c + h_c + pi_c + kdo2lipid4_p
   ATP [cytosol] + H2O [cytosol] + KDO(2)-lipid IV(A) [cytosol] → H+ [cytosol] + KDO(2)-lipid IV(A) [periplasm] + Phosphate [cytosol] + ADP [cytosol]
   Genes: EKF86351

75. atp_c + h2o_c + ala__D_p → adp_c + ala__D_c + h_c + pi_c
   ATP [cytosol] + H2O [cytosol] + D-Alanine [periplasm] → H+ [cytosol] + D-Alanine [cytosol] + Phosphate [cytosol] + ADP [cytosol]

76. aso3_c + na1_p → na1_c + aso3_p
   Arsenite [cytosol] + Sodium [periplasm] → Arsenite [periplasm] + Sodium [cytosol]
   Genes: EKF86210

77. atp_c + h2o_c + pgp160_c → adp_c + h_c + pi_c + pgp160_p
   Phosphatidylglycerophosphate (dihexadecanoyl, n-C16:0) [cytosol] + ATP [cytosol] + H2O [cytosol] → H+ [cytosol] + Phosphatidylglycerophosphate (dihexadecanoyl, n-C16:0) [periplasm] + Phosphate [cytosol] + ADP [cytosol]
   Genes: EKF86351

78. fmn_c → fmn_p
   FMN [cytosol] → FMN [periplasm]
   Genes: EKF85582

79. atp_c + h2o_c + thm_p → adp_c + h_c + pi_c + thm_c
   ATP [cytosol] + Thiamin [periplasm] + H2O [cytosol] → H+ [cytosol] + Thiamin [cytosol] + Phosphate [cytosol] + ADP [cytosol]

80. atp_c + h2o_c + pe160_c → adp_c + h_c + pi_c + pe160_p
   ATP [cytosol] + H2O [cytosol] + Phosphatidylethanolamine (dihexadecanoyl, n-C16:0) [cytosol] → Phosphatidylethanolamine (dihexadecanoyl, n-C16:0) [periplasm] + H+ [cytosol] + Phosphate [cytosol] + ADP [cytosol]
   Genes: EKF86351

81. atp_c + h2o_c + pgp180_c → adp_c + h_c + pi_c + pgp180_p
   ATP [cytosol] + H2O [cytosol] + Phosphatidylglycerophosphate (dioctadecanoyl, n-C18:0) [cytosol] → H+ [cytosol] + Phosphate [cytosol] + ADP [cytosol] + Phosphatidylglycerophosphate (dioctadecanoyl, n-C18:0) [periplasm]
   Genes: EKF86351

82. atp_c + coa_c + h_p + 3mb_p → amp_c + h_c + ppi_c + ivcoa_c
   CoA [cytosol] + ATP [cytosol] + 3-Methylbutanoic acid [periplasm] + H+ [periplasm] → AMP [cytosol] + Diphosphate [cytosol] + H+ [cytosol] + Isovaleryl-CoA [cytosol]
   Genes: EKF84717 or EKF86099 or EKF85417

83. atp_c + h2o_c + pg141_c → adp_c + h_c + pi_c + pg141_p
   Phosphatidylglycerol (ditetradec-7-enoyl, n-C14:1) [cytosol] + ATP [cytosol] + H2O [cytosol] → H+ [cytosol] + Phosphate [cytosol] + Phosphatidylglycerol (ditetradec-7-enoyl, n-C14:1) [periplasm] + ADP [cytosol]
   Genes: EKF86351

84. atp_c + h2o_c + cys__L_p → adp_c + cys__L_c + h_c + pi_c, EC 3.6.3.21
   L-Cysteine [periplasm] + ATP [cytosol] + H2O [cytosol] → L-Cysteine [cytosol] + H+ [cytosol] + Phosphate [cytosol] + ADP [cytosol]

85. atp_c + h2o_c + maltpt_p → adp_c + h_c + maltpt_c + pi_c
   ATP [cytosol] + Maltopentaose [periplasm] + H2O [cytosol] → H+ [cytosol] + Phosphate [cytosol] + ADP [cytosol] + Maltopentaose [cytosol]

86. fad_c → fad_p
   FAD [cytosol] → FAD [periplasm]
   Genes: EKF85582

87. atp_c + h2o_c + ile__L_p → adp_c + h_c + ile__L_c + pi_c
   L-Isoleucine [periplasm] + ATP [cytosol] + H2O [cytosol] → H+ [cytosol] + L-Isoleucine [cytosol] + Phosphate [cytosol] + ADP [cytosol]

88. na1_p + pro__L_p → na1_c + pro__L_c
   L-Proline [periplasm] + Sodium [periplasm] → L-Proline [cytosol] + Sodium [cytosol]
   Genes: EKF85531 or EKF84697

89. atp_c + coa_c + but_p + h_p → amp_c + btcoa_c + h_c + ppi_c
   CoA [cytosol] + ATP [cytosol] + Butyrate (n-C4:0) [periplasm] + H+ [periplasm] → AMP [cytosol] + Diphosphate [cytosol] + H+ [cytosol] + Butanoyl-CoA [cytosol]
   Genes: EKF84717 or EKF86099 or EKF85417

90. atp_c + h2o_c + g3pg_p → adp_c + g3pg_c + h_c + pi_c
   ATP [cytosol] + Glycerophosphoglycerol [periplasm] + H2O [cytosol] → H+ [cytosol] + Glycerophosphoglycerol [cytosol] + Phosphate [cytosol] + ADP [cytosol]

91. atp_c + h2o_c + pe140_c → adp_c + h_c + pi_c + pe140_p
   ATP [cytosol] + H2O [cytosol] + Phosphatidylethanolamine (ditetradecanoyl, n-C14:0) [cytosol] → H+ [cytosol] + Phosphatidylethanolamine (ditetradecanoyl, n-C14:0) [periplasm] + Phosphate [cytosol] + ADP [cytosol]
   Genes: EKF86351

92. atp_c + h2o_c + mso3_p → adp_c + h_c + mso3_c + pi_c
   ATP [cytosol] + H2O [cytosol] + Methanesulfonate [periplasm] → Methanesulfonate [cytosol] + H+ [cytosol] + Phosphate [cytosol] + ADP [cytosol]
   Genes: EKF87039 and EKF87038 and EKF87040

93. atp_c + h2o_c + glyc2p_p → adp_c + glyc2p_c + h_c + pi_c
   ATP [cytosol] + H2O [cytosol] + Glycerol 2-phosphate [periplasm] → H+ [cytosol] + Phosphate [cytosol] + ADP [cytosol] + Glycerol 2-phosphate [cytosol]

94. atp_c + h2o_c + met__D_p → adp_c + h_c + met__D_c + pi_c
   D-Methionine [periplasm] + ATP [cytosol] + H2O [cytosol] → H+ [cytosol] + D-Methionine [cytosol] + Phosphate [cytosol] + ADP [cytosol]

95. h_p + mn2_p → h_c + mn2_c
   H+ [periplasm] + Manganese [periplasm] → H+ [cytosol] + Manganese [cytosol]

96. atp_c + h2o_c + pa141_c → adp_c + h_c + pi_c + pa141_p
   1,2-ditetradec-7-enoyl-sn-glycerol 3-phosphate [cytosol] + ATP [cytosol] + H2O [cytosol] → H+ [cytosol] + 1,2-ditetradec-7-enoyl-sn-glycerol 3-phosphate [periplasm] + Phosphate [cytosol] + ADP [cytosol]
   Genes: EKF86351

97. urea_p ⇌ urea_c
   Urea [periplasm] ⇌ Urea [cytosol]
   Genes: EKF85455

98. atp_c + h2o_c + xyl__D_p → adp_c + h_c + pi_c + xyl__D_c
   D-Xylose [periplasm] + ATP [cytosol] + H2O [cytosol] → D-Xylose [cytosol] + H+ [cytosol] + Phosphate [cytosol] + ADP [cytosol]

99. atp_c + h2o_c + pe161_c → adp_c + h_c + pi_c + pe161_p
   ATP [cytosol] + H2O [cytosol] + Phosphatidylethanolamine (dihexadec-9enoyl, n-C16:1) [cytosol] → Phosphatidylethanolamine (dihexadec-9enoyl, n-C16:1) [periplasm] + H+ [cytosol] + Phosphate [cytosol] + ADP [cytosol]
   Genes: EKF86351

100. atp_c + h2o_c + glc__D_p → adp_c + glc__D_c + h_c + pi_c, EC 3.6.3.17
   D-Glucose [periplasm] + ATP [cytosol] + H2O [cytosol] → D-Glucose [cytosol] + H+ [cytosol] + Phosphate [cytosol] + ADP [cytosol]

101. atp_c + h2o_c + maltttr_p → adp_c + h_c + maltttr_c + pi_c, EC 3.6.3
   ATP [cytosol] + H2O [cytosol] + Maltotetraose [periplasm] → H+ [cytosol] + Maltotetraose [cytosol] + Phosphate [cytosol] + ADP [cytosol]

102. atp_c + h2o_c + isetac_p → adp_c + h_c + isetac_c + pi_c
   Isethionic acid [periplasm] + ATP [cytosol] + H2O [cytosol] → H+ [cytosol] + Phosphate [cytosol] + Isethionic acid [cytosol] + ADP [cytosol]
   Genes: EKF87039 and EKF87038 and EKF87040

103. gtp_c + h2o_c + fe3_p → fe3_c + gdp_c + h_c + pi_c
   H2O [cytosol] + GTP [cytosol] + Iron (Fe3+) [periplasm] → GDP [cytosol] + H+ [cytosol] + Phosphate [cytosol] + Iron (Fe3+) [cytosol]
   Genes: EKF85637 or EKF84958

104. atp_c + h2o_c + alaala_p → adp_c + alaala_c + h_c + pi_c
   ATP [cytosol] + H2O [cytosol] + D-Alanyl-D-alanine [periplasm] → H+ [cytosol] + D-Alanyl-D-alanine [cytosol] + Phosphate [cytosol] + ADP [cytosol]

105. atp_c + h2o_c + pa161_c → adp_c + h_c + pi_c + pa161_p
   ATP [cytosol] + H2O [cytosol] + 1,2-dihexadec-9-enoyl-sn-glycerol 3-phosphate [cytosol] → H+ [cytosol] + 1,2-dihexadec-9-enoyl-sn-glycerol 3-phosphate [periplasm] + Phosphate [cytosol] + ADP [cytosol]
   Genes: EKF86351

106. 12ppd__S_p ⇌ 12ppd__S_c
   (S)-Propane-1,2-diol [periplasm] ⇌ (S)-Propane-1,2-diol [cytosol]
   Genes: EKF85455

107. atp_c + h2o_c + Lcyst_p → adp_c + h_c + pi_c + Lcyst_c
   ATP [cytosol] + H2O [cytosol] + L-Cysteate [periplasm] → H+ [cytosol] + L-Cysteate [cytosol] + Phosphate [cytosol] + ADP [cytosol]
   Genes: EKF87039 and EKF87038 and EKF87040

108. h2o_p ⇌ h2o_c
   H2O [periplasm] ⇌ H2O [cytosol]
   Genes: EKF85455

109. fum_p ⇌ fum_c
   Fumarate [periplasm] ⇌ Fumarate [cytosol]
   Genes: EKF84705

110. atp_c + h2o_c + leu__L_p → adp_c + h_c + leu__L_c + pi_c
   ATP [cytosol] + H2O [cytosol] + L-Leucine [periplasm] → H+ [cytosol] + L-Leucine [cytosol] + Phosphate [cytosol] + ADP [cytosol]

111. atp_c + h2o_c + all__D_p → adp_c + all__D_c + h_c + pi_c
   ATP [cytosol] + D-Allose [periplasm] + H2O [cytosol] → H+ [cytosol] + D-Allose [cytosol] + Phosphate [cytosol] + ADP [cytosol]

112. atp_c + h2o_c + pe181_c → adp_c + h_c + pi_c + pe181_p
   Phosphatidylethanolamine (dioctadec-11-enoyl, n-C18:1) [cytosol] + ATP [cytosol] + H2O [cytosol] → Phosphatidylethanolamine (dioctadec-11-enoyl, n-C18:1) [periplasm] + H+ [cytosol] + Phosphate [cytosol] + ADP [cytosol]
   Genes: EKF86351

113. na1_p + 4oxptn_p → na1_c + 4oxptn_c
   4 Oxopentanoate [periplasm] + Sodium [periplasm] → 4 Oxopentanoate [cytosol] + Sodium [cytosol]

114. na1_p + pnto__R_p → na1_c + pnto__R_c
   (R)-Pantothenate [periplasm] + Sodium [periplasm] → Sodium [cytosol] + (R)-Pantothenate [cytosol]
   Genes: EKF85531 or EKF84697

115. atp_c + h2o_c + gln__L_p → adp_c + gln__L_c + h_c + pi_c, EC 3.6.3.21
   L-Glutamine [periplasm] + ATP [cytosol] + H2O [cytosol] → H+ [cytosol] + L-Glutamine [cytosol] + Phosphate [cytosol] + ADP [cytosol]

116. atp_c + h2o_c + g3pe_p → adp_c + g3pe_c + h_c + pi_c
   Sn-Glycero-3-phosphoethanolamine [periplasm] + ATP [cytosol] + H2O [cytosol] → H+ [cytosol] + Sn-Glycero-3-phosphoethanolamine [cytosol] + Phosphate [cytosol] + ADP [cytosol]

117. atp_c + h2o_c + malttr_p → adp_c + h_c + malttr_c + pi_c, EC 3.6.3
   Maltotriose [periplasm] + ATP [cytosol] + H2O [cytosol] → H+ [cytosol] + Phosphate [cytosol] + ADP [cytosol] + Maltotriose [cytosol]

118. atp_c + h2o_c + g3ps_p → adp_c + g3ps_c + h_c + pi_c
   Glycerophosphoserine [periplasm] + ATP [cytosol] + H2O [cytosol] → H+ [cytosol] + Glycerophosphoserine [cytosol] + Phosphate [cytosol] + ADP [cytosol]

119. atp_c + h2o_c + malt_p → adp_c + h_c + malt_c + pi_c, EC 3.6.3.19
   ATP [cytosol] + H2O [cytosol] + Maltose [periplasm] → H+ [cytosol] + Maltose [cytosol] + Phosphate [cytosol] + ADP [cytosol]

120. na1_p + 4hptn_p → na1_c + 4hptn_c
   4 Hydroxypentanoate [periplasm] + Sodium [periplasm] → Sodium [cytosol] + 4 Hydroxypentanoate [cytosol]

121. for_p + h_p → for_c + h_c
   Formate [periplasm] + H+ [periplasm] → H+ [cytosol] + Formate [cytosol]
   Genes: EKF87066

122. for_c → for_p
   Formate [cytosol] → Formate [periplasm]
   Genes: EKF87066

123. ni2_c + h_p + k_p → h_c + k_c + ni2_p
   Nickel [cytosol] + Potassium [periplasm] + H+ [periplasm] → H+ [cytosol] + Potassium [cytosol] + Nickel [periplasm]

124. k_c + nh4_p → nh4_c + k_p
   Ammonium [periplasm] + Potassium [cytosol] → Potassium [periplasm] + Ammonium [cytosol]
   Genes: EKF85447 or EKF85445

125. fe2_c + h_p + k_p → h_c + k_c + fe2_p
   Potassium [periplasm] + Fe2+ [cytosol] + H+ [periplasm] → H+ [cytosol] + Potassium [cytosol] + Fe2+ [periplasm]

126. gtp_c + h2o_c + fe2_p → fe2_c + gdp_c + h_c + pi_c
   H2O [cytosol] + Fe2+ [periplasm] + GTP [cytosol] → GDP [cytosol] + H+ [cytosol] + Phosphate [cytosol] + Fe2+ [cytosol]
   Genes: EKF85637 or EKF84958

127. zn2_c + h_p + k_p → h_c + k_c + zn2_p
   Potassium [periplasm] + Zinc [cytosol] + H+ [periplasm] → H+ [cytosol] + Potassium [cytosol] + Zinc [periplasm]

128. cobalt2_c + h_p + k_p → h_c + k_c + cobalt2_p
   Potassium [periplasm] + Co2+ [cytosol] + H+ [periplasm] → H+ [cytosol] + Potassium [cytosol] + Co2+ [periplasm]

129. cd2_c + h_p + k_p → h_c + k_c + cd2_p
   Potassium [periplasm] + Cadmium [cytosol] + H+ [periplasm] → H+ [cytosol] + Potassium [cytosol] + Cadmium [periplasm]

130. atp_c + h2o_c + pheme_c → adp_c + h_c + pi_c + pheme_p, EC 3.6.3.41
   ATP [cytosol] + H2O [cytosol] + Protoheme [cytosol] → H+ [cytosol] + Phosphate [cytosol] + ADP [cytosol] + Protoheme [periplasm]

131. atp_c + h2o_c + pheme_p → adp_c + h_c + pheme_c + pi_c
   ATP [cytosol] + H2O [cytosol] + Protoheme [periplasm] → H+ [cytosol] + Phosphate [cytosol] + ADP [cytosol] + Protoheme [cytosol]

132. succ_p ⇌ succ_c
   Succinate [periplasm] ⇌ Succinate [cytosol]
   Genes: EKF84705

133. succ_c + tartr__L_p ⇌ tartr__L_c + succ_p
   L-tartrate [periplasm] + Succinate [cytosol] ⇌ Succinate [periplasm] + L-tartrate [cytosol]
   Genes: EKF86199

134. 2.0 h_p + succ_p → 2.0 h_c + succ_c
   Succinate [periplasm] + 2 H+ [periplasm] → 2 H+ [cytosol] + Succinate [cytosol]
   Genes: EKF84961

135. aso4_c + na1_p → na1_c + aso4_p
   Arsenate [cytosol] + Sodium [periplasm] → Arsenate [periplasm] + Sodium [cytosol]
   Genes: EKF86210

136. h_p + aso4_p ⇌ aso4_c + h_c
   Arsenate [periplasm] + H+ [periplasm] ⇌ H+ [cytosol] + Arsenate [cytosol]
   Genes: EKF86066

137. mththf_c → mththf_p
   (2R,4S)-2-methyl-2,3,3,4-tetrahydroxytetrahydrofuran [cytosol] → (2R,4S)-2-methyl-2,3,3,4-tetrahydroxytetrahydrofuran [periplasm]
   Genes: EKF84745

138. atp_c + h2o_c + mththf_p → adp_c + h_c + mththf_c + pi_c
   ATP [cytosol] + H2O [cytosol] + (2R,4S)-2-methyl-2,3,3,4-tetrahydroxytetrahydrofuran [periplasm] → H+ [cytosol] + Phosphate [cytosol] + ADP [cytosol] + (2R,4S)-2-methyl-2,3,3,4-tetrahydroxytetrahydrofuran [cytosol]

Genes: EKF86351, EKF84705, EKF84717, EKF86099, EKF85417, EKF86227, EKF87045, EKF86225, EKF87066, EKF87039, EKF87038, EKF87040, EKF86941, EKF84960, EKF85531, EKF84697, EKF85162, EKF87018, EKF86051, EKF85455, EKF85447, EKF85445, EKF87116, EKF86210, EKF84745, EKF86121, EKF86468, EKF85734, EKF84961, EKF85582, EKF85637, EKF84958, EKF86066, EKF86199

Subsystem: Transport, Inner Membrane